Pyrimidine catabolism in Escherichia coli KTE15
Subsystem of AGORA2 Escherichia coli KTE15, a genome-scale metabolic model of Escherichia coli KTE15, version 2.01. It holds 16 reactions and 23 genes.

1. ATP:2-deoxy-5-hydroxymethylcytidine-5-diphosphate phosphotransferase (2DOHMC5DPT)
   2-Deoxy-5-hydroxymethylcytidine-5-diphosphate + ATP <=> 2-Deoxy-5-hydroxymethylcytidine-5-triphosphate + ADP  (cytosol)
   Genes: WP_000963841.1

2. Cytosine Deaminase (CSND), EC 3.5.4.1
   cytosine + Water + proton => Ammonium + uracil  (cytosol)
   Genes: WP_001350211.1 or WCU_RS23540

3. Pyrimidine-Nucleoside Phosphorylase (Uracil) (PYNP2r), EC 2.4.2.2, 2.4.2.3
   hydrogenphosphate + Uridine <=> alpha-D-Ribose 1-phosphate + uracil  (cytosol)
   Genes: WCU_RS04970 or WP_000045178.1

4. dCTP aminohydrolase (dUMP-forming) (DCTPAH)
   dCTP + 2 Water => dUMP + Ammonium + Diphosphate  (cytosol)
   Genes: WCU_RS14200 or WP_000553553.1

5. 5-Nucleotidase (dUMP) (NTD1), EC 3.1.3.5, 3.1.3.89
   dUMP + Water => Deoxyuridine + hydrogenphosphate  (cytosol)
   Genes: (WCU_RS22930 or WCU_RS04400 or WCU_RS04415 or WCU_RS04410) or WCU_RS11375

6. Dihydropyrimidinase (5, 6-Dihydrouracil) (DHPM1), EC 3.5.2.2
   5,6-dihydrouracil + Water => N-carbamoyl-beta-alaninate + proton  (cytosol)
   Genes: WCU_RS02690 or WCU_RS07830 or WCU_RS15185

7. Dihydropyrimidinase (Dihydrothymine) (DHPM2), EC 3.5.2.2
   5,6-dihydrothymine + Water => 3-Ureidoisobutyrate + proton  (cytosol)
   Genes: WCU_RS02690 or WCU_RS07830 or WCU_RS15185

8. DUTP Diphosphatase (DUTPDP), EC 3.6.1.-, 3.6.1.23, 3.6.1.9
   dUTP + Water => dUMP + proton + Diphosphate  (cytosol)
   Genes: (WCU_RS05995 or WP_000976070.1) or (WP_000892317.1 or WCU_RS09615 or WP_001305111.1)

9. 5-Methylcytosine aminohydrolase (MCSNAH1r), EC 3.5.4.1
   5-Methylcytosine + Water + proton => Ammonium + Thymine  (cytosol)
   Genes: WCU_RS23540 or WP_001350211.1

10. Thymidine Phosphorylase (TMDPP), EC 2.4.2.2, 2.4.2.4
   hydrogenphosphate + Thymidine <=> 2-Deoxy-D-ribose 1-phosphate + Thymine  (cytosol)
   Genes: WP_000477811.1 or WCU_RS01110

11. 5-Nucleotidase (UMP) (NTD2), EC 3.1.3.5
   Water + UMP => hydrogenphosphate + Uridine  (cytosol)
   Genes: WCU_RS04410 or WCU_RS04415 or WCU_RS04400 or WCU_RS22930

12. 5-Nucleotidase (dCMP) (NTD3), EC 3.1.3.5, 3.1.3.89
   dCMP + Water => Deoxycytidine + hydrogenphosphate  (cytosol)
   Genes: WCU_RS04415 or WCU_RS04410 or WCU_RS22930 or WCU_RS04400

13. Deoxycytidine Deaminase (DCYTD), EC 3.5.4.5
   Deoxycytidine + Water + proton => Deoxyuridine + Ammonium  (cytosol)
   Genes: (WCU_RS14200 or WP_000553553.1) or WCU_RS22695

14. 5-Nucleotidase (CMP) (NTD4), EC 3.1.3.5, 3.1.3.91
   CMP + Water => Cytidine + hydrogenphosphate  (cytosol)
   Genes: WCU_RS04415 or WCU_RS04410 or WCU_RS22930 or WCU_RS04400

15. Cytidine Deaminase (CYTD), EC 3.5.4.5
   Cytidine + Water + proton => Ammonium + Uridine  (cytosol)
   Genes: (WP_000553553.1 or WCU_RS14200) or WCU_RS22695

16. 5-Nucleotidase (dTMP) (NTD5), EC 3.1.3.35, 3.1.3.5, 3.1.3.89
   dTMP + Water => hydrogenphosphate + Thymidine  (cytosol)
   Genes: WCU_RS04410 or WCU_RS04415 or WCU_RS04400 or WCU_RS22930